AGORA2 Bacillus cereus NVH0597 99: Fluorobenzoate degradation
Organism: Bacillus cereus NVH0597 99
3 reactions and 1 gene.

1. 3-fluorocyclohexadiene-cis,cis-1,2-diol-1-carboxylate:NAD+oxidoreductase (decarboxylating)
   3-Fluorocyclohexadiene-cis,cis-1,2-diol-1-carboxylate + NAD+ -> 3-Fluorocatechol + CO2 + NADH  (cytosol)
   Genes: WP_001990458.1

2. 4-fluorocyclohexadiene-cis,cis-1,2-diol-1-carboxylate:NAD+oxidoreductase (decarboxylating)
   4-Fluorocyclohexadiene-cis,cis-1,2-diol-1-carboxylate + NAD+ <-> 4-Fluorocatechol + CO2 + NADH  (cytosol)
   Genes: WP_001990458.1

3. 5-Fluorocyclohexadiene-cis,cis-1,2-diol-1-carboxylate:NAD+oxidoreductase (decarboxylating)
   5-Fluorocyclohexadiene-cis,cis-1,2-diol-1-carboxylate + NAD+ <-> 4-Fluorocatechol + CO2 + NADH  (cytosol)
   Genes: WP_001990458.1